A KEGG organism pathway
Organism: Helicobacter cinaedi CCUG 18818 = ATCC BAA-847 (Prokaryotes > Bacteria > Campylobacterota > Helicobacter)
Derived from the reference map by orthology, which does not show that the pathway is active here.

Reactions:
L-Alanine <=> D-Alanine (R00401, EC 5.1.1.1). Catalysed by alanine racemase: alr (HCBAA847_0509).
D-Alanine => D-Alanyl-D-alanine. ATP + 2 D-Alanine <=> ADP + Orthophosphate + D-Alanyl-D-alanine (R01150, EC 6.3.2.4). Catalysed by D-alanine-D-alanine ligase: ddl (HCBAA847_0692).
D-Glutamine => D-Glutamate. D-Glutamine + H2O <=> D-Glutamate + Ammonia (R01579, EC 3.5.1.2). Catalysed by phosphoribosylformylglycinamidine synthase subunit PurQ / glutaminase: HCBAA847_1244.
D-Glutamate => UDP-N-acetylmuramoyl-L-alanyl-D-glutamate. ATP + UDP-N-acetylmuramoyl-L-alanine + D-Glutamate <=> ADP + Orthophosphate + UDP-N-acetylmuramoyl-L-alanyl-D-glutamate (R02783, EC 6.3.2.9). Catalysed by UDP-N-acetylmuramoylalanine--D-glutamate ligase: HCBAA847_0032.
L-Glutamate <=> D-Glutamate (R00260, EC 5.1.1.3). Catalysed by glutamate racemase: murI (HCBAA847_1163).
LL-2,6-Diaminoheptanedioate <=> meso-2,6-Diaminoheptanedioate (R02735, EC 5.1.1.7). Catalysed by diaminopimelate epimerase: dapF (HCBAA847_0898).
meso-2,6-Diaminoheptanedioate => L-Lysine. meso-2,6-Diaminoheptanedioate <=> L-Lysine + CO2 (R00451, EC 4.1.1.20). Catalysed by diaminopimelate decarboxylase: lysA (HCBAA847_0500).

Name of this pathway: D-Amino acid metabolism - Helicobacter cinaedi CCUG 18818 = ATCC BAA-847
KEGG pathway hcb00470
Class: Metabolism > Metabolism of other amino acids
